Pentose phosphate pathway in Citrobacter amalonaticus
Subsystem of KBase model GCF_001558935.1, a genome-scale metabolic model of Citrobacter amalonaticus. It holds 17 reactions and 27 genes.
The model file names no subsystems; reactions are grouped by the subsystem or pathway that their identifiers have in BiGG, VMH, KEGG or MetaCyc, so a group may be only a fragment of its pathway.

1. ATP:D-ribose 5-phosphotransferase, EC 2.7.1.15
   ATP + D-Ribose ⇌ ADP + H+ + ribose-5-phosphate  (cytosol)
   Genes: AL524_RS21140 and AL524_RS03275 and AL524_RS02895
   KEGG R01051

2. D-ribose-5-phosphate aldose-ketose-isomerase, EC 5.3.1.6
   ribose-5-phosphate ⇌ D-Ribulose5-phosphate  (cytosol)
   Genes: AL524_RS07035
   KEGG R01056

3. D-Ribulose-5-phosphate 3-epimerase, EC 5.1.3.1
   D-Ribulose5-phosphate ⇌ D-Xylulose5-phosphate  (cytosol)
   Genes: AL524_RS06580 and AL524_RS01085
   KEGG R01529

4. Sedoheptulose-7-phosphate:D-glyceraldehyde-3-phosphate glycolaldehyde transferase, EC 2.2.1.1
   Glyceraldehyde3-phosphate + Sedoheptulose7-phosphate ⇌ ribose-5-phosphate + D-Xylulose5-phosphate  (cytosol)
   Genes: (AL524_RS09885 and AL524_RS22880) or AL524_RS19925 or AL524_RS19930
   KEGG R01641

5. ATP:D-ribose-5-phosphate diphosphotransferase, EC 2.7.6.1
   ATP + ribose-5-phosphate ⇌ AMP + H+ + PRPP  (cytosol)
   Genes: AL524_RS14005
   KEGG R01049

6. D-Ribose 1,5-phosphomutase, EC 5.4.2.2, 5.4.2.7
   Ribose 1-phosphate ⇌ ribose-5-phosphate  (cytosol)
   Genes: AL524_RS06990
   KEGG R01057

7. ATP:2-dehydro-3-deoxy-D-gluconate 6-phosphotransferase, EC 2.7.1.178, 2.7.1.45
   ATP + 2-keto-3-deoxygluconate ⇌ ADP + H+ + 2-Keto-3-deoxy-6-phosphogluconate  (cytosol)
   Genes: AL524_RS01910
   KEGG R01541

8. 2-dehydro-3-deoxy-D-gluconate-6-phosphate D-glyceraldehyde-3-phosphate-lyase, EC 4.1.2.-, 4.1.2.14
   2-Keto-3-deoxy-6-phosphogluconate ⇌ Pyruvate + Glyceraldehyde3-phosphate  (cytosol)
   Genes: AL524_RS06255 and AL524_RS02760 and AL524_RS13445
   KEGG R05605

9. sedoheptulose-7-phosphate:D-glyceraldehyde-3-phosphate glyceronetransferase, EC 2.2.1.2
   Glyceraldehyde3-phosphate + Sedoheptulose7-phosphate ⇌ D-fructose-6-phosphate + D-Erythrose4-phosphate  (cytosol)
   Genes: AL524_RS04530 and AL524_RS09890 and AL524_RS22690 and AL524_RS18635
   KEGG R08575

10. 2-deoxy-D-ribose-5-phosphate acetaldehyde-lyase (D-glyceraldehyde-3-phosphate-forming), EC 4.1.2.4
   deoxyribose-5-phosphate ⇌ Acetaldehyde + Glyceraldehyde3-phosphate  (cytosol)
   Genes: AL524_RS06980
   KEGG R01066

11. 2-Deoxy-D-ribose 1-phosphate 1,5-phosphomutase, EC 5.4.2.7
   deoxyribose-1-phosphate ⇌ deoxyribose-5-phosphate  (cytosol)
   Genes: AL524_RS06990
   KEGG R02749

12. Deoxyribokinase, EC 2.7.1.15
   ADP + H+ + deoxyribose-5-phosphate ⇌ ATP + Thyminose  (cytosol)
   Genes: AL524_RS21140 and AL524_RS03275 and AL524_RS02895
   KEGG R02750

13. ATP:D-Gluconate 6-phosphotransferase, EC 2.7.1.12
   ATP + GLCN ⇌ ADP + H+ + 6-Phospho-D-gluconate  (cytosol)
   Genes: AL524_RS06460 and AL524_RS01375
   KEGG R01737

14. 6-Phospho-D-gluconate hydro-lyase(2-dehydro-3-deoxy-6-phospho-D-gluconate-forming), EC 4.2.1.12
   6-Phospho-D-gluconate → H2O + 2-Keto-3-deoxy-6-phosphogluconate  (cytosol)
   Genes: AL524_RS13440
   KEGG R02036

15. 6-Phospho-D-gluconate:NADP+ 2-oxidoreductase (decarboxylating), EC 1.1.1.351, 1.1.1.44
   NADP + 6-Phospho-D-gluconate → NADPH + CO2 + D-Ribulose5-phosphate  (cytosol)
   Genes: AL524_RS11880
   KEGG R01528

16. beta-D-Glucose-6-phosphate:NADP+ 1-oxoreductase, EC 1.1.1.49
   NADP + beta-D-Glucose 6-phosphate ⇌ NADPH + H+ + 6-phospho-D-glucono-1-5-lactone  (cytosol)
   Genes: AL524_RS13435
   KEGG R02736

17. 6-Phospho-D-glucono-1,5-lactone lactonohydrolase, EC 3.1.1.31
   H2O + 6-phospho-D-glucono-1-5-lactone → H+ + 6-Phospho-D-gluconate  (cytosol)
   Genes: AL524_RS18940
   KEGG R02035